# Nucleotide metabolism - Corynebacterium aurimucosum
KEGG pathway car01232
Organism: Corynebacterium aurimucosum (Prokaryotes > Bacteria > Actinomycetota > Corynebacterium)
Genes are placed on KEGG's reference pathway by orthology. The organism may not use every step.
Class: Pathway map

## Deoxyribonucleotide biosynthesis, ADP/GDP/CDP/UDP => dATP/dGTP/dCTP/dUTP (module M00053, complete in this genome)
(1) ADP => dADP. dADP + Thioredoxin disulfide + H2O <=> Thioredoxin + ADP (R02017, EC 1.17.4.1). Catalysed by ribonucleoside-diphosphate reductase alpha chain: nrdE2 (cauri_1893), nrdE1 (cauri_2111); ribonucleoside-diphosphate reductase beta chain: nrdF2 (cauri_1894), nrdF3 (cauri_1935), nrdF1 (cauri_2109).
(2) dADP <=> dATP. ATP + dADP <=> ADP + dATP (R01137, EC 2.7.4.6). Catalysed by nucleoside-diphosphate kinase: ndk (cauri_1871).
(3) New starting compound: GDP => dGDP. dGDP + Thioredoxin disulfide + H2O <=> GDP + Thioredoxin (R02019, EC 1.17.4.1). Catalysed by ribonucleoside-diphosphate reductase alpha chain: nrdE2, nrdE1; ribonucleoside-diphosphate reductase beta chain: nrdF2, nrdF3, nrdF1.
(4) dGDP <=> dGTP. ATP + dGDP <=> ADP + dGTP (R01857, EC 2.7.4.6). Catalysed by nucleoside-diphosphate kinase: ndk.
(5) New starting compound: CDP => dCDP. dCDP + Thioredoxin disulfide + H2O <=> Thioredoxin + CDP (R02024, EC 1.17.4.1). Catalysed by ribonucleoside-diphosphate reductase alpha chain: nrdE2, nrdE1; ribonucleoside-diphosphate reductase beta chain: nrdF2, nrdF3, nrdF1.
(6) dCDP <=> dCTP. ATP + dCDP <=> ADP + dCTP (R02326, EC 2.7.4.6). Catalysed by nucleoside-diphosphate kinase: ndk.
(7) New starting compound: UDP <=> dUDP. dUDP + Thioredoxin disulfide + H2O <=> Thioredoxin + UDP (R02018, EC 1.17.4.1). Catalysed by ribonucleoside-diphosphate reductase alpha chain: nrdE2, nrdE1; ribonucleoside-diphosphate reductase beta chain: nrdF2, nrdF3, nrdF1.
(8) dUDP <=> dUTP. ATP + dUDP <=> ADP + dUTP (R02331, EC 2.7.4.6). Catalysed by nucleoside-diphosphate kinase: ndk.

## Pyrimidine deoxyribonucleotide biosynthesis, UDP => dTTP (module M00938, complete in this genome)
(1) UDP <=> dUDP. Reaction R02018 (nrdE2, nrdE1, nrdF2, nrdF3, nrdF1), as in step 7 of module M00053.
(2) dUDP <=> dUTP. Reaction R02331 (ndk), as in step 8 of module M00053.
(3) dUTP => dUMP. dUTP + H2O <=> dUMP + Diphosphate (R02100, EC 3.6.1.23). Catalysed by dUTP diphosphatase: dut1 (cauri_1448), dut2 (cauri_1936), cauri_1998.
(4) dUMP => dTMP. dUMP + 5,10-Methylenetetrahydrofolate <=> Dihydrofolate + dTMP (R02101, EC 2.1.1.45). Catalysed by thymidylate synthase: thyA (cauri_0792). Alternatively: 5,10-Methylenetetrahydrofolate + dUMP + NADPH + H+ <=> Tetrahydrofolate + dTMP + NADP+ (R06613, EC 2.1.1.148). Catalysed by thymidylate synthase (FAD): cauri_1516, thyX (cauri_1953).
(5) dTMP => dTDP. ATP + dTMP <=> ADP + dTDP (R02094, EC 2.7.4.9). Catalysed by dTMP kinase: tmk (cauri_0673).
(6) dTDP <=> dTTP. ATP + dTDP <=> ADP + dTTP (R02093, EC 2.7.4.6). Catalysed by nucleoside-diphosphate kinase: ndk.

## Guanine ribonucleotide biosynthesis, IMP => GDP,GTP (module M00050, complete in this genome)
(1) IMP => Xanthosine 5'-phosphate. IMP + NAD+ + H2O <=> Xanthosine 5'-phosphate + NADH + H+ (R01130, EC 1.1.1.205). Catalysed by IMP dehydrogenase: guaB1 (cauri_0481), guaB2 (cauri_0482).
(2) Xanthosine 5'-phosphate => GMP. ATP + Xanthosine 5'-phosphate + Ammonia <=> AMP + Diphosphate + GMP (R01230, EC 6.3.5.2). Catalysed by GMP synthase (glutamine-hydrolysing): guaA (cauri_0485). Alternatively: ATP + Xanthosine 5'-phosphate + L-Glutamine + H2O <=> AMP + Diphosphate + GMP + L-Glutamate (R01231, EC 6.3.5.2). Catalysed by GMP synthase (glutamine-hydrolysing): guaA.
(3) GMP <=> GDP. ATP + GMP <=> ADP + GDP (R00332, EC 2.7.4.8). Catalysed by guanylate kinase: gmk (cauri_1182).
(4) GDP <=> GTP. ATP + GDP <=> ADP + GTP (R00330, EC 2.7.4.6). Catalysed by nucleoside-diphosphate kinase: ndk.

## Adenine ribonucleotide biosynthesis, IMP => ADP,ATP (module M00049, complete in this genome)
(1) IMP => N6-(1,2-Dicarboxyethyl)-AMP. GTP + IMP + L-Aspartate <=> GDP + Orthophosphate + N6-(1,2-Dicarboxyethyl)-AMP (R01135, EC 6.3.4.4). Catalysed by adenylosuccinate synthase: purA (cauri_2295).
(2) N6-(1,2-Dicarboxyethyl)-AMP => AMP. N6-(1,2-Dicarboxyethyl)-AMP <=> Fumarate + AMP (R01083, EC 4.3.2.2). Catalysed by adenylosuccinate lyase: purB (cauri_2187).
(3) AMP <=> ADP. ATP + AMP <=> 2 ADP (R00127, EC 2.7.4.3). Catalysed by adenylate kinase: adk (cauri_0438).
(4) ADP <=> ATP. ATP + NDP <=> ADP + Nucleoside triphosphate (R00331, EC 2.7.4.6). Catalysed by nucleoside-diphosphate kinase: ndk.

## Adenine ribonucleotide degradation, AMP => Urate (module M00958, partly present)
(1) AMP => IMP. Reaction R00181. No gene is listed for this step.
(2) IMP => Inosine. IMP + H2O <=> Inosine + Orthophosphate (R01126, EC 3.1.3.5). Catalysed by 5'-nucleotidase: cauri_1410; 5'-nucleotidase: nagD (cauri_1753).
(3) From the substrate of step 1: AMP => Adenosine. AMP + H2O <=> Adenosine + Orthophosphate (R00183, EC 3.1.3.5). Catalysed by 5'-nucleotidase: cauri_1410; 5'-nucleotidase: nagD.
(4) Adenosine => Inosine. Adenosine + H2O <=> Inosine + Ammonia (R01560, EC 3.5.4.4). Catalysed by purine-nucleoside/S-methyl-5'-thioadenosine phosphorylase / adenosine deaminase: cauri_1663.
(5) Inosine <=> Hypoxanthine. Inosine + Orthophosphate <=> Hypoxanthine + alpha-D-Ribose 1-phosphate (R01863, EC 2.4.2.1). Catalysed by purine-nucleoside/S-methyl-5'-thioadenosine phosphorylase / adenosine deaminase: cauri_1663.
(6) Hypoxanthine => Xanthine. Reaction R01768 or R01769. No gene is listed for this step.
(7) Xanthine => Urate. Reaction R02103 or R02107. No gene is listed for this step.

## Pyrimidine ribonucleotide biosynthesis, UMP => UDP/UTP,CDP/CTP (module M00052, partly present)
(1) UMP <=> UDP. ATP + UMP <=> ADP + UDP (R00158, EC 2.7.4.22). Catalysed by uridylate kinase: pyrH (cauri_1560).
(2) UDP <=> UTP. ATP + UDP <=> ADP + UTP (R00156, EC 2.7.4.6). Catalysed by nucleoside-diphosphate kinase: ndk.
(3) UTP => CTP. Reaction R00571 or R00573. No gene is listed for this step.
(4) CTP <=> CDP. ATP + CDP <=> ADP + CTP (R00570, EC 2.7.4.6). Catalysed by nucleoside-diphosphate kinase: ndk.

## Guanine ribonucleotide degradation, GMP => Urate (module M00959, partly present)
(1) GMP => Guanosine. GMP + H2O <=> Guanosine + Orthophosphate (R01227, EC 3.1.3.5). Catalysed by 5'-nucleotidase: cauri_1410; 5'-nucleotidase: nagD.
(2) Guanosine <=> Guanine. Guanosine + Orthophosphate <=> Guanine + alpha-D-Ribose 1-phosphate (R02147, EC 2.4.2.1). Catalysed by purine-nucleoside/S-methyl-5'-thioadenosine phosphorylase / adenosine deaminase: cauri_1663.
(3) Guanine => Xanthine. Reaction R01676. No gene is listed for this step.
(4) Xanthine => Urate. Reaction R02103 or R02107. No gene is listed for this step.

## Further reactions
* AMP => Adenine. AMP + H2O <=> Adenine + D-Ribose 5-phosphate (R00182, EC 3.2.2.4). Catalysed by AMP nucleosidase: amn (cauri_0073).
* Adenine <=> AMP. AMP + Diphosphate <=> Adenine + 5-Phospho-alpha-D-ribose 1-diphosphate (R00190, EC 2.4.2.7). Catalysed by adenine phosphoribosyltransferase: apt (cauri_1412).
* Hypoxanthine => IMP. IMP + Diphosphate <=> Hypoxanthine + 5-Phospho-alpha-D-ribose 1-diphosphate (R01132, EC 2.4.2.8). Catalysed by hypoxanthine phosphoribosyltransferase: hpt (cauri_2245).
* dGTP => Deoxyguanosine. dGTP + H2O <=> Deoxyguanosine + Triphosphate (R01856, EC 3.1.5.1). Catalysed by dGTPase: dgt (cauri_1795).
* dGMP => Deoxyguanosine. dGMP + H2O <=> Deoxyguanosine + Orthophosphate (R01968, EC 3.1.3.5). Catalysed by 5'-nucleotidase: cauri_1410; 5'-nucleotidase: nagD.
* Guanine => GMP. GMP + Diphosphate <=> Guanine + 5-Phospho-alpha-D-ribose 1-diphosphate (R01229, EC 2.4.2.8). Catalysed by hypoxanthine phosphoribosyltransferase: hpt.
* dGMP <=> dGDP. ATP + dGMP <=> ADP + dGDP (R02090, EC 2.7.4.8). Catalysed by guanylate kinase: gmk.
* Uracil => UMP. UMP + Diphosphate <=> Uracil + 5-Phospho-alpha-D-ribose 1-diphosphate (R00966, EC 2.4.2.9). Catalysed by uracil phosphoribosyltransferase: CAQ58243.1, upp (cauri_0537); pyrimidine operon attenuation protein / uracil phosphoribosyltransferase: pyrR (cauri_1175).
* UMP => Uridine. UMP + H2O <=> Uridine + Orthophosphate (R00963, EC 3.1.3.5). Catalysed by 5'-nucleotidase: cauri_1410; 5'-nucleotidase: nagD.
* CMP => Cytidine. CMP + H2O <=> Cytidine + Orthophosphate (R00511, EC 3.1.3.5). Catalysed by 5'-nucleotidase: cauri_1410; 5'-nucleotidase: nagD.
* CMP <=> CDP. ATP + CMP <=> ADP + CDP (R00512, EC 2.7.4.25). Catalysed by CMP/dCMP kinase: cmk2 (cauri_1321).
* Cytidine => Uridine. Cytidine + H2O <=> Uridine + Ammonia (R01878, EC 3.5.4.5). Catalysed by cytidine deaminase: cdd (cauri_1883).
* dUMP => dUDP. ATP + dUMP <=> ADP + dUDP (R02098, EC 2.7.4.9). Catalysed by dTMP kinase: tmk.
* dUMP => Deoxyuridine. dUMP + H2O <=> Deoxyuridine + Orthophosphate (R02102, EC 3.1.3.5). Catalysed by 5'-nucleotidase: cauri_1410; 5'-nucleotidase: nagD.
* dCMP => Deoxycytidine. dCMP + H2O <=> Deoxycytidine + Orthophosphate (R01664, EC 3.1.3.5). Catalysed by 5'-nucleotidase: cauri_1410; 5'-nucleotidase: nagD.
* dCMP <=> dCDP. ATP + dCMP <=> ADP + dCDP (R01665, EC 2.7.4.25). Catalysed by CMP/dCMP kinase: cmk2.
* Deoxycytidine => Deoxyuridine. Deoxycytidine + H2O <=> Deoxyuridine + Ammonia (R02485, EC 3.5.4.5). Catalysed by cytidine deaminase: cdd.
* dTMP => Thymidine. dTMP + H2O <=> Thymidine + Orthophosphate (R01569, EC 3.1.3.5). Catalysed by 5'-nucleotidase: cauri_1410; 5'-nucleotidase: nagD.
* Thymidine <=> Thymine. Thymidine + Orthophosphate <=> Thymine + 2-Deoxy-D-ribose 1-phosphate (R01570, EC 2.4.2.4). Catalysed by thymidine phosphorylase: deoA (cauri_1882).
* dTTP => dTMP. dTTP + H2O <=> dTMP + Diphosphate (R11323, EC 3.6.1.-). Catalysed by nucleoside triphosphate pyrophosphatase: cauri_0560.
* Adenosine <=> Adenine. Adenosine + Orthophosphate <=> Adenine + alpha-D-Ribose 1-phosphate (R01561, EC 2.4.2.1). Catalysed by purine-nucleoside/S-methyl-5'-thioadenosine phosphorylase / adenosine deaminase: cauri_1663.
* Xanthine => Xanthosine 5'-phosphate. Xanthosine 5'-phosphate + Diphosphate <=> Xanthine + 5-Phospho-alpha-D-ribose 1-diphosphate (R02142, EC 2.4.2.8). Catalysed by hypoxanthine phosphoribosyltransferase: hpt.
* Xanthosine 5'-phosphate => Xanthosine. Xanthosine 5'-phosphate + H2O <=> Xanthosine + Orthophosphate (R02719, EC 3.1.3.5). Catalysed by 5'-nucleotidase: cauri_1410; 5'-nucleotidase: nagD.
* UTP => UMP. UTP + H2O <=> UMP + Diphosphate (R00662, EC 3.6.1.-). Catalysed by nucleoside triphosphate pyrophosphatase: cauri_0560.
* CTP => CMP. CTP + H2O <=> CMP + Diphosphate (R00515, EC 3.6.1.-). Catalysed by nucleoside triphosphate pyrophosphatase: cauri_0560.
* XTP => Xanthosine 5'-phosphate. XTP + H2O <=> Xanthosine 5'-phosphate + Diphosphate (R02720, EC 3.6.1.66). Catalysed by XTP/dITP diphosphohydrolase: cauri_2096.
* dIDP <=> dITP. ATP + dIDP <=> ADP + dITP (R03530, EC 2.7.4.6). Catalysed by nucleoside-diphosphate kinase: ndk.
* dITP => 2'-Deoxyinosine 5'-phosphate. dITP + H2O <=> 2'-Deoxyinosine 5'-phosphate + Diphosphate (R03531, EC 3.6.1.66). Catalysed by XTP/dITP diphosphohydrolase: cauri_2096.
* 2'-Deoxyinosine 5'-phosphate => Deoxyinosine. 2'-Deoxyinosine 5'-phosphate + H2O <=> Deoxyinosine + Orthophosphate (R12958, EC 3.1.3.5). Catalysed by 5'-nucleotidase: cauri_1410; 5'-nucleotidase: nagD.
* IDP <=> ITP. ATP + IDP <=> ADP + ITP (R00722, EC 2.7.4.6). Catalysed by nucleoside-diphosphate kinase: ndk.
* dAMP <=> dADP. ATP + dAMP <=> ADP + dADP (R01547, EC 2.7.4.3). Catalysed by adenylate kinase: adk.
* dAMP => Deoxyadenosine. dAMP + H2O <=> Deoxyadenosine + Orthophosphate (R02088, EC 3.1.3.5). Catalysed by 5'-nucleotidase: cauri_1410; 5'-nucleotidase: nagD.

## Modules complete in this genome
* Adenine ribonucleotide biosynthesis, IMP => ADP,ATP (M00049)
* Guanine ribonucleotide biosynthesis, IMP => GDP,GTP (M00050)
* Deoxyribonucleotide biosynthesis, ADP/GDP/CDP/UDP => dATP/dGTP/dCTP/dUTP (M00053)
* Pyrimidine deoxyribonucleotide biosynthesis, UDP => dTTP (M00938)
